Histidine metabolism in an organism or community that the file does not name
Subsystem of E. coli iJR904 (bioasp/meneco-pp), a genome-scale metabolic model of an organism or community that the file does not name. It holds 8 reactions.
The model file names no subsystems; reactions are grouped by the subsystem or pathway that their identifiers have in BiGG, VMH, KEGG or MetaCyc, so a group may be only a fragment of its pathway.

1. Imidazole-glycerol-3-phosphate synthase (IG3PS), EC 2.4.2.-, 4.1.3.-, 4.3.2.
   gln-L + 5-[(5-phospho-1-deoxyribulos-1-ylamino)methylideneamino]-1-(5-phosphoribosyl)imidazole-4-carboxamide → H+ + glu-L + D-erythro-1-(Imidazol-4-yl)glycerol 3-phosphate + 5-Amino-1-(5-Phospho-D-ribosyl)imidazole-4-carboxamide  (cytosol)

2. Imidazoleglycerol-phosphate dehydratase (IGPDH), EC 4.2.1.19
   D-erythro-1-(Imidazol-4-yl)glycerol 3-phosphate → 3-(Imidazol-4-yl)-2-oxopropyl phosphate + H2O  (cytosol)

3. Histidinol-phosphate transaminase (HSTPT), EC 2.6.1.9
   glu-L + 3-(Imidazol-4-yl)-2-oxopropyl phosphate → 2-Oxoglutarate + L-Histidinol phosphate  (cytosol)

4. Histidinol-phosphatase (HISTP), EC 3.1.3.15
   H2O + L-Histidinol phosphate → Phosphate + L-Histidinol  (cytosol)

5. Histidinol dehydrogenase (HISTD), EC 1.1.1.23
   H2O + L-Histidinol + 2 NAD+ → 3 H+ + his-L + 2 NADH  (cytosol)

6. Phosphoribosyl-ATP pyrophosphatase (PRATPP), EC 3.6.1.31
   H2O + 1-(5-Phosphoribosyl)-ATP → 1-(5-Phosphoribosyl)-AMP + H+ + Diphosphate  (cytosol)

7. Phosphoribosyl-AMP cyclohydrolase (PRAMPC), EC 3.5.4.19
   H2O + 1-(5-Phosphoribosyl)-AMP → 1-(5-Phosphoribosyl)-5-[(5-phosphoribosylamino)methylideneamino]imidazole-4-carboxamide  (cytosol)

8. Phosphoribosylpyrophosphate synthetase (PRPPS), EC 2.7.6.1
   ATP C10H12N5O13P3 + Alpha-D-Ribose 5-phosphate ⇌ H+ + AMP C10H12N5O7P + 5-Phospho-alpha-D-ribose 1-diphosphate  (cytosol)